Pentose and glucuronate interconversions - Mesorhizobium sp. AR10
KEGG pathway mesu00040
Organism: Mesorhizobium sp. AR10 (Prokaryotes > Bacteria > Alphaproteobacteria > Mesorhizobium)
Derived from the reference map by orthology, which does not show that the pathway is active here.
Only part of this genome's gene assignments is listed here.
Class: Metabolism > Carbohydrate metabolism

Reactions
D-Xylulose <=> D-Xylulose 5-phosphate. ATP + D-Xylulose <=> ADP + D-Xylulose 5-phosphate (R01639, EC 2.7.1.17). Catalysed by xylulokinase: xylB (LHFGNBLO_000620).
D-Glucose 1-phosphate => UDP-glucose. UTP + D-Glucose 1-phosphate <=> Diphosphate + UDP-glucose (R00289, EC 2.7.7.9). Catalysed by UTP--glucose-1-phosphate uridylyltransferase: galU (LHFGNBLO_000479), galU (LHFGNBLO_002155).
D-Glucuronate <=> D-Fructuronate (R01482, EC 5.3.1.12). Catalysed by glucuronate isomerase: uxaC (LHFGNBLO_001319).
D-Galacturonate <=> D-Tagaturonate (R01983, EC 5.3.1.12). Catalysed by glucuronate isomerase: uxaC.
L-Xylulose <=> L-Lyxose (R01906, EC 5.3.1.-). Catalysed by L-rhamnose isomerase / sugar isomerase: rhaI (LHFGNBLO_000180).
2,5-Dioxopentanoate => 2-Oxoglutarate. 2,5-Dioxopentanoate + NAD+ + H2O <=> 2-Oxoglutarate + NADH + H+ (R11768, EC 1.2.1.-). Catalysed by alpha-ketoglutaric semialdehyde dehydrogenase: LHFGNBLO_000518.
D-Xylose <=> D-Xylulose (R01432, EC 5.3.1.5). Catalysed by xylose isomerase: xylA (LHFGNBLO_000622).
2-Dehydro-3-deoxy-D-gluconate <=> (4S)-4,6-Dihydroxy-2,5-dioxohexanoate. 2-Dehydro-3-deoxy-D-gluconate + NAD+ <=> (4S)-4,6-Dihydroxy-2,5-dioxohexanoate + NADH + H+ (R01542, EC 1.1.1.127). Catalysed by 2-dehydro-3-deoxy-D-gluconate 5-dehydrogenase: kduD (LHFGNBLO_001325).
